Tryptophan metabolism in Escherichia coli 2720900
Subsystem of AGORA2 Escherichia coli 2720900, a genome-scale metabolic model of Escherichia coli 2720900, version 2.01. It holds 19 reactions and 26 genes.

reaction | equation | compartment | EC | gene rule | PMID
5-Hydroxy-L-Tryptophan Decarboxy-Lyase | 5-hydroxy-L-tryptophan + proton => Carbon dioxide + Serotonin | cytosol | 4.1.1.28 | EC2720900_RS03490 or WP_001005579.1 | -
5-Hydroxykynurenamine Decarboxy-Lyase | 5-hydroxykynurenine + proton => 5-Hydroxykynurenamine + Carbon dioxide | cytosol | 4.1.1.28 | WP_001005579.1 or EC2720900_RS03490 | -
Acetyl Coenzyme A C-Acetyltransferase | 2 Acetyl-CoA <=> Acetoacetyl-CoA + Coenzyme A | cytosol | 2.3.1.9 | (EC2720900_RS11930 or WP_000438743.1 or WP_000531954.1 or EC2720900_RS04080) or (EC2720900_RS04080 or EC2720900_RS11930 or WP_000656029.1 or EC2720900_RS09475) | -
anthranilate synthase | chorismate + L-glutamine => anthranilate + L-glutamate + proton + Pyruvate | cytosol | 4.1.3.27 | 1116120.3.1642_2_5.peg or 1116120.3.1643_1.peg | -
anthranilate phosphoribosyltransferase | anthranilate + 5-Phospho-alpha-D-ribose 1-diphosphate => Diphosphate + N-(5-Phospho-D-ribosyl)anthranilate | cytosol | 2.4.2.18 | 1116120.3.1642_2_5.peg | -
phosphoribosylanthranilate isomerase | N-(5-Phospho-D-ribosyl)anthranilate <=> 1-(2-Carboxyphenylamino)-1-deoxy-D-ribulose 5-phosphate | cytosol | 5.3.1.24 | 1116120.3.1641_9_6.peg | -
indole-3-glycerol-phosphate synthase | 1-(2-Carboxyphenylamino)-1-deoxy-D-ribulose 5-phosphate + proton => C-(3-Indolyl)-glycerol 3-phosphate + Carbon dioxide + Water | cytosol | 4.1.1.48 | 1116120.3.1641_9_6.peg | -
tryptophan synthase (indoleglycerol phosphate) | C-(3-Indolyl)-glycerol 3-phosphate + L-serine => Glyceraldehyde 3-phosphate + Water + L-tryptophan | cytosol | 4.2.1.20 | 1116120.3.1639_10.peg or 1116120.3.1640_11.peg | -
(1S,2R)-1-C-(indol-3-yl)glycerol 3-phosphate | C-(3-Indolyl)-glycerol 3-phosphate <=> Glyceraldehyde 3-phosphate + Indole | cytosol | 4.2.1.20 | (EC2720900_RS17440 and EC2720900_RS17435) or EC2720900_RS22040 | -
tryptophan synthase (indole) | Indole + L-serine => Water + L-tryptophan | cytosol | 4.2.1.122, 4.2.1.20 | (EC2720900_RS17440 and EC2720900_RS17435) or EC2720900_RS22040 | -
L-Tryptophan Decarboxy-Lyase | proton + L-tryptophan => Carbon dioxide + Tryptamine | cytosol | 4.1.1.28 | EC2720900_RS03490 or WP_001005579.1 | -
Tryptamine:Oxygen Oxidoreductase (Deaminating) (Flavin-Containing) | Water + O2 + Tryptamine => Hydrogen peroxide + indol-3-ylacetaldehyde + Ammonium | cytosol | 1.4.3.22, 1.4.3.4, 1.4.3.6 | - | -
Aldehyde Dehydrogenase (Indole-3-Acetaldehyde, NAD) | Water + indol-3-ylacetaldehyde + Nicotinamide adenine dinucleotide => 2 proton + indole-3-acetate + Nicotinamide adenine dinucleotide - reduced | cytosol | 1.2.1.3 | - | -
Tryptophanase (L-tryptophan) irreversible | Water + L-tryptophan => Indole + Ammonium + Pyruvate | cytosol | - | - | -
anthranilate synthase 2 | chorismate + Ammonium => anthranilate + Water + proton + Pyruvate | cytosol | 4.1.3.27 | (EC2720900_RS17425 and EC2720900_RS17420) or (EC2720900_RS22210 or WP_001759809.1) | -
5-(2-Formylethyl)-4,6-dihydroxypicolinate: NADP+ Oxidoreductase | 5-(beta-Formylethyl)-4,6-dihydroxypicolinate + Water + Nicotinamide adenine dinucleotide phosphate <=> 5-(beta-Carboxyethyl)-4,6-dihydroxypicolinate + 2 proton + Nicotinamide adenine dinucleotide phosphate - reduced | cytosol | - | WP_001289162.1 or WP_000799956.1 or EC2720900_RS06425 | -
5-(2-Formylethyl)-4,6-dihydroxypicolinate: NAD+ Oxidoreductase | 5-(beta-Formylethyl)-4,6-dihydroxypicolinate + Water + Nicotinamide adenine dinucleotide <=> 5-(beta-Carboxyethyl)-4,6-dihydroxypicolinate + 2 proton + Nicotinamide adenine dinucleotide - reduced | cytosol | - | EC2720900_RS06425 or WP_001289162.1 or WP_000799956.1 | -
Catalase | 2 3-hydroxyanthranilate + 4 O2 => Cinnavalininate + 2 Hydrogen peroxide + 4 proton + 2 superoxide | cytosol | 1.11.1.6 | EC2720900_RS15075 or EC2720900_RS03555 | -
Picolinic Acid Decarboxylase | cis,cis-2-amino-3-(3-oxoprop-1-enyl)but-2-enedioate + proton => 2-aminomuconate 6-semialdehyde(1-) + Carbon dioxide | cytosol | 4.1.1.45 | WP_001760343.1 | -